Cardiolipin Biosynthesis CL(i-12:0/21:0/21:0/22:0) (SMP0339035)

Organism: Mus musculus
Category: Metabolite Pathway / Metabolic

Description:
Cardiolipin (CL) is an important component of the inner mitochondrial membrane where it constitutes about 20% of the total lipid composition. It is essential for the optimal function of numerous enzymes that are involved in mitochondrial energy metabolism (Wikipedia). Cardiolipin biosynthesis occurs mainly in the mitochondria, but there also exists an alternative synthesis route for CDP-diacylglycerol that takes place in the endoplasmic reticulum. This second route may supplement this pathway. All membrane-localized enzymes are coloured dark green in the image. First, dihydroxyacetone phosphate (or glycerone phosphate) from glycolysis is used by the cytosolic enzyme glycerol-3-phosphate dehydrogenase [NAD(+)] to synthesize sn-glycerol 3-phosphate. Second, the mitochondrial outer membrane enzyme glycerol-3-phosphate acyltransferase esterifies an acyl-group to the sn-1 position of sn-glycerol 3-phosphate to form 1-acyl-sn-glycerol 3-phosphate (lysophosphatidic acid or LPA). Third, the enzyme 1-acyl-sn-glycerol-3-phosphate acyltransferase converts LPA into phosphatidic acid (PA or 1,2-diacyl-sn-glycerol 3-phosphate) by esterifying an acyl-group to the sn-2 position of the glycerol backbone. PA is then transferred to the inner mitochondrial membrane to continue cardiolipin synthesis. Fourth, magnesium-dependent phosphatidate cytidylyltransferase catalyzes the conversion of PA into CDP-diacylglycerol. Fifth, CDP-diacylglycerol--glycerol-3-phosphate 3-phosphatidyltransferase synthesizes phosphatidylglycerophosphate (PGP). Sixth, phosphatidylglycerophosphatase and protein-tyrosine phosphatase dephosphorylates PGP to form phosphatidylglycerol (PG). Last, cardiolipin synthase catalyzes the synthesis of cardiolipin by transferring a phosphatidyl group from a second CDP-diacylglycerol to PG. It requires a divalent metal cation cofactor.

References:
PMID 3027100, PMID 3755721, PMID 3015943, PMID 1721057, PMID 16682971, PMID 16141072